bin_019 (David-Lee86/min-com-choc): phospholipases
Organism: an organism or community that the file does not name
5 reactions and 2 genes.

- a phosphatidylcholine + H2O -> a 2-lysophosphatidylcholine + a fatty acid + H+ in the cytosol. Lecithinase A, encoded by (bin_019_contig25_236197_236805_+) or (bin_019_contig25_235820_236188_+).
- a phosphatidylcholine + H2O -> a 1-lysophosphatidylcholine + a fatty acid + H+ in the cytosol. phosphatidylcholine 1-acylhydrolase, encoded by (bin_019_contig25_236197_236805_+) or (bin_019_contig25_235820_236188_+).
- a phosphatidylcholine + H2O -> a 1,2-diacyl-sn-glycerol + phosphocholine + H+ in the cytosol. Phosphatidylcholine cholinephosphohydrolase, no gene assigned.
- a phosphatidylcholine + H2O -> a phosphatidate + choline + H+ in the cytosol. Phospholipase D, no gene assigned.
- a 1-phosphatidyl-1D-myo-inositol 4,5-bisphosphate + H2O -> a 1,2-diacyl-sn-glycerol + D-myo-inositol (1,4,5)-trisphosphate + H+ in the cytosol. 1-phosphatidyl-1D-myo-inositol-4,5-bisphosphate inositoltrisphosphohydrolase, no gene assigned.